One subsystem of KBase model GCF_000024885.1, a genome-scale metabolic model of Sulfurospirillum deleyianum DSM 6946: 9 reactions and 6 genes.
The model file names no subsystems; reactions are grouped by the subsystem or pathway that their identifiers have in BiGG, VMH, KEGG or MetaCyc, so a group may be only a fragment of its pathway.

reaction | equation | compartment | EC | gene rule | PMID
pyridoxine 5'-phosphate synthase | 1-deoxy-D-xylulose5-phosphate + 3-Amino-2-oxopropyl phosphate → 2 H2O + Phosphate + H+ + Pyridoxine phosphate | cytosol | 2.6.99.2 | SDEL_RS06600 | -
ATP:pyridoxine 5'-phosphotransferase | ATP + Pyridoxol ⇌ ADP + H+ + Pyridoxine phosphate | cytosol | 2.7.1.-, 2.7.1.35 | SDEL_RS00600 | -
D-erythrose 4-phosphate:NAD+ oxidoreductase | H2O + NAD + D-Erythrose4-phosphate → NADH + 2 H+ + 4-Phosphoerythronate | cytosol | 1.2.1.72 | SDEL_RS02170 | -
NAD-dependent threonine 4-phosphate dehydrogenase | NAD + 4-(Phosphonooxy)-threonine ⇌ NADH + H+ + 2-Amino-3-oxo-4-phosphonooxybutyrate | cytosol | 1.1.1.262 | SDEL_RS06605 | -
ATP:pyridoxal 5'-phosphotransferase | ATP + Pyridoxal ⇌ ADP + Pyridoxal phosphate + H+ | cytosol | 2.7.1.35 | SDEL_RS00600 | -
O-Phospho-4-hydroxy-L-threonine phospho-lyase (adding water) | H2O + 4-(Phosphonooxy)-threonine → Phosphate + 4-Hydroxy-L-threonine | cytosol | 4.2.3.1 | SDEL_RS06850 | -
ATP:pyridoxal 5'-phosphotransferase | ATP + PM ⇌ ADP + H+ + Pyridoxamine phosphate | cytosol | 2.7.1.35 | SDEL_RS00600 | -
O-Phospho-4-hydroxy-L-threonine:2-oxoglutarate aminotransferase | 2-Oxoglutarate + 4-(Phosphonooxy)-threonine ⇌ L-Glutamate + 2-Oxo-3-hydroxy-4-phosphobutanoate | cytosol | 2.6.1.52 | SDEL_RS09755 | -
Pyridoxal 5-phosphate synthase | L-Glutamine + Glyceraldehyde3-phosphate + D-Ribulose5-phosphate → 3 H2O + Phosphate + Pyridoxal phosphate + L-Glutamate + H+ | cytosol | - | - | -

Genes: SDEL_RS06600, SDEL_RS02170, SDEL_RS06605, SDEL_RS00600, SDEL_RS06850, SDEL_RS09755

Subsystem: Vitamin B6 metabolism